AGORA2 Bacillus thuringiensis serovar pondicheriensis BGSC 4BA1: Transport, extracellular (part 2 of 2)
Organism: Bacillus thuringiensis serovar pondicheriensis BGSC 4BA1
191 reactions and 229 genes.

94. Glycyl-L-glutamate transport via ABC system (GLYGLUabc)
   ATP [cytosol] + Glycyl-L-glutamate [extracellular space] + H2O [cytosol] => ADP [cytosol] + Glycyl-L-glutamate [cytosol] + H+ [cytosol] + phosphate [cytosol]
   Genes: (BTHUR0010_RS05640 or BTHUR0010_RS21830 or BTHUR0010_RS04430 or BTHUR0010_RS00915) or (BTHUR0010_RS01155 or BTHUR0010_RS05630 or BTHUR0010_RS21815 or BTHUR0010_RS11345 or BTHUR0010_RS04420 or BTHUR0010_RS10780 or BTHUR0010_RS00925 or BTHUR0010_RS03905) or (BTHUR0010_RS21825 or BTHUR0010_RS00920 or BTHUR0010_RS04425 or BTHUR0010_RS05635 or BTHUR0010_RS02920) or (BTHUR0010_RS04410 or BTHUR0010_RS05620 or BTHUR0010_RS08425 or BTHUR0010_RS05650 or BTHUR0010_RS08910 or BTHUR0010_RS17600 or BTHUR0010_RS01110 or BTHUR0010_RS21810 or BTHUR0010_RS09735 or BTHUR0010_RS17580 or BTHUR0010_RS00935 or BTHUR0010_RS02940 or BTHUR0010_RS13605 or BTHUR0010_RS01140 or BTHUR0010_RS01105 or BTHUR0010_RS29620 or BTHUR0010_RS17585)

95. Transport of Glycylleucine by the Apical Pept1 Amino Acid Transporters (GLYLEUPEPT1tc)
   Glycylleucine [extracellular space] + H+ [extracellular space] => Glycylleucine [cytosol] + H+ [cytosol]
   Genes: (BTHUR0010_RS00915 or BTHUR0010_RS21830 or BTHUR0010_RS04430 or BTHUR0010_RS05640) or (BTHUR0010_RS05630 or BTHUR0010_RS01155 or BTHUR0010_RS21815 or BTHUR0010_RS11345 or BTHUR0010_RS04420 or BTHUR0010_RS03905 or BTHUR0010_RS00925 or BTHUR0010_RS10780) or (BTHUR0010_RS02920 or BTHUR0010_RS05635 or BTHUR0010_RS04425 or BTHUR0010_RS00920 or BTHUR0010_RS21825) or (BTHUR0010_RS05650 or BTHUR0010_RS08910 or BTHUR0010_RS17600 or BTHUR0010_RS01110 or BTHUR0010_RS04410 or BTHUR0010_RS05620 or BTHUR0010_RS08425 or BTHUR0010_RS02940 or BTHUR0010_RS13605 or BTHUR0010_RS01105 or BTHUR0010_RS01140 or BTHUR0010_RS29620 or BTHUR0010_RS17585 or BTHUR0010_RS21810 or BTHUR0010_RS09735 or BTHUR0010_RS17580 or BTHUR0010_RS00935)

96. Glycyl-L-methionine transport via ABC system (GLYMETabc)
   ATP [cytosol] + Glycyl-L-methionine [extracellular space] + H2O [cytosol] => ADP [cytosol] + Glycyl-L-methionine [cytosol] + H+ [cytosol] + phosphate [cytosol]
   Genes: (BTHUR0010_RS00915 or BTHUR0010_RS21830 or BTHUR0010_RS04430 or BTHUR0010_RS05640) or (BTHUR0010_RS04420 or BTHUR0010_RS03905 or BTHUR0010_RS10780 or BTHUR0010_RS00925 or BTHUR0010_RS05630 or BTHUR0010_RS01155 or BTHUR0010_RS11345 or BTHUR0010_RS21815) or (BTHUR0010_RS02920 or BTHUR0010_RS04425 or BTHUR0010_RS05635 or BTHUR0010_RS21825 or BTHUR0010_RS00920) or (BTHUR0010_RS01140 or BTHUR0010_RS01105 or BTHUR0010_RS13605 or BTHUR0010_RS02940 or BTHUR0010_RS29620 or BTHUR0010_RS17585 or BTHUR0010_RS21810 or BTHUR0010_RS09735 or BTHUR0010_RS00935 or BTHUR0010_RS17580 or BTHUR0010_RS17600 or BTHUR0010_RS05650 or BTHUR0010_RS08910 or BTHUR0010_RS01110 or BTHUR0010_RS04410 or BTHUR0010_RS08425 or BTHUR0010_RS05620)

97. Glycyl-L-phenylalanine transport via ABC system (GLYPHEabc)
   ATP [cytosol] + Glycylphenylalanine [extracellular space] + H2O [cytosol] => ADP [cytosol] + Glycylphenylalanine [cytosol] + H+ [cytosol] + phosphate [cytosol]
   Genes: (BTHUR0010_RS05640 or BTHUR0010_RS21830 or BTHUR0010_RS04430 or BTHUR0010_RS00915) or (BTHUR0010_RS01155 or BTHUR0010_RS05630 or BTHUR0010_RS11345 or BTHUR0010_RS21815 or BTHUR0010_RS04420 or BTHUR0010_RS10780 or BTHUR0010_RS00925 or BTHUR0010_RS03905) or (BTHUR0010_RS02920 or BTHUR0010_RS05635 or BTHUR0010_RS04425 or BTHUR0010_RS00920 or BTHUR0010_RS21825) or (BTHUR0010_RS13605 or BTHUR0010_RS02940 or BTHUR0010_RS01140 or BTHUR0010_RS01105 or BTHUR0010_RS17585 or BTHUR0010_RS29620 or BTHUR0010_RS21810 or BTHUR0010_RS09735 or BTHUR0010_RS17580 or BTHUR0010_RS00935 or BTHUR0010_RS08910 or BTHUR0010_RS05650 or BTHUR0010_RS17600 or BTHUR0010_RS01110 or BTHUR0010_RS04410 or BTHUR0010_RS05620 or BTHUR0010_RS08425)

98. Glycyl-L-proline transport via ABC system (GLYPROabc)
   ATP [cytosol] + Glycylproline [extracellular space] + H2O [cytosol] => ADP [cytosol] + Glycylproline [cytosol] + H+ [cytosol] + phosphate [cytosol]
   Genes: (BTHUR0010_RS21830 or BTHUR0010_RS04430 or BTHUR0010_RS05640 or BTHUR0010_RS00915) or (BTHUR0010_RS04420 or BTHUR0010_RS00925 or BTHUR0010_RS10780 or BTHUR0010_RS03905 or BTHUR0010_RS01155 or BTHUR0010_RS05630 or BTHUR0010_RS11345 or BTHUR0010_RS21815) or (BTHUR0010_RS00920 or BTHUR0010_RS21825 or BTHUR0010_RS05635 or BTHUR0010_RS04425 or BTHUR0010_RS02920) or (BTHUR0010_RS01110 or BTHUR0010_RS17600 or BTHUR0010_RS08910 or BTHUR0010_RS05650 or BTHUR0010_RS08425 or BTHUR0010_RS05620 or BTHUR0010_RS04410 or BTHUR0010_RS17585 or BTHUR0010_RS29620 or BTHUR0010_RS01140 or BTHUR0010_RS01105 or BTHUR0010_RS13605 or BTHUR0010_RS02940 or BTHUR0010_RS00935 or BTHUR0010_RS17580 or BTHUR0010_RS21810 or BTHUR0010_RS09735)

99. Glycyl-L-tyrosine transport via ABC system (GLYTYRabc)
   ATP [cytosol] + Glycyl-L-tyrosine [extracellular space] + H2O [cytosol] => ADP [cytosol] + Glycyl-L-tyrosine [cytosol] + H+ [cytosol] + phosphate [cytosol]
   Genes: (BTHUR0010_RS05640 or BTHUR0010_RS21830 or BTHUR0010_RS04430 or BTHUR0010_RS00915) or (BTHUR0010_RS21815 or BTHUR0010_RS11345 or BTHUR0010_RS05630 or BTHUR0010_RS01155 or BTHUR0010_RS03905 or BTHUR0010_RS10780 or BTHUR0010_RS00925 or BTHUR0010_RS04420) or (BTHUR0010_RS02920 or BTHUR0010_RS04425 or BTHUR0010_RS05635 or BTHUR0010_RS21825 or BTHUR0010_RS00920) or (BTHUR0010_RS01110 or BTHUR0010_RS17600 or BTHUR0010_RS08910 or BTHUR0010_RS05650 or BTHUR0010_RS08425 or BTHUR0010_RS05620 or BTHUR0010_RS04410 or BTHUR0010_RS17585 or BTHUR0010_RS29620 or BTHUR0010_RS01140 or BTHUR0010_RS01105 or BTHUR0010_RS13605 or BTHUR0010_RS02940 or BTHUR0010_RS00935 or BTHUR0010_RS17580 or BTHUR0010_RS21810 or BTHUR0010_RS09735)

100. H2O Transport via Diffusion (H2Ot)
   H2O [extracellular space] <=> H2O [cytosol]

101. Heme transport via ABC system (HEMEti), EC 3.6.3.41
   ATP [cytosol] + H2O [cytosol] + Protoheme [extracellular space] => ADP [cytosol] + H+ [cytosol] + Protoheme [cytosol] + phosphate [cytosol]

102. hexanesulfonate transport via ABC system (HEXSabc)
   ATP [cytosol] + H2O [cytosol] + hexanesulfonate [extracellular space] => ADP [cytosol] + H+ [cytosol] + hexanesulfonate [cytosol] + phosphate [cytosol]
   Genes: BTHUR0010_RS13920 and BTHUR0010_RS13930 and BTHUR0010_RS13925

103. Mercury (Hg+2) ABC transporter (HG2abc)
   ATP [cytosol] + H2O [cytosol] + Hg2+ [cytosol] => ADP [cytosol] + H+ [cytosol] + Hg2+ [extracellular space] + phosphate [cytosol]
   Genes: BTHUR0010_RS02150 or BTHUR0010_RS17935

104. Transport of L-Histidine by Y+ Transporter (HISCAT1)
   L-histidine [cytosol] <=> L-histidine [extracellular space]
   Genes: 527029.3.830_16.peg

105. Hypoxanthine transport irreversible (HYXNti)
   Hypoxanthine [extracellular space] => Hypoxanthine [cytosol]
   Genes: BTHUR0010_RS02760 or BTHUR0010_RS03680

106. L-isoleucine transport via ABC system (ILEabc)
   ATP [cytosol] + H2O [cytosol] + L-isoleucine [extracellular space] => ADP [cytosol] + H+ [cytosol] + L-isoleucine [cytosol] + phosphate [cytosol]
   Genes: 527029.3.2597_22.peg or 527029.3.2598_25.peg or 527029.3.2599_24.peg or 527029.3.2600_23.peg or 527029.3.2601_26.peg

107. L-isoleucine reversible transport via proton symport (ILEt2r)
   H+ [extracellular space] + L-isoleucine [extracellular space] <=> H+ [cytosol] + L-isoleucine [cytosol]
   Genes: BTHUR0010_RS09105 or BTHUR0010_RS02780 or BTHUR0010_RS09840 or BTHUR0010_RS14995 or BTHUR0010_RS06910 or BTHUR0010_RS22085 or BTHUR0010_RS03910

108. Transport of L-Isoleucine  via Sodium Symport (ILEt4)
   L-isoleucine [extracellular space] + Sodium [extracellular space] => L-isoleucine [cytosol] + Sodium [cytosol]
   Genes: 527029.3.1457_27.peg or 527029.3.2077_27.peg or 527029.3.2577_27.peg or 527029.3.2721_27.peg or 527029.3.3866_27.peg or 527029.3.832_28.peg or 527029.3.833_27.peg

109. Indole-3-pyruvate decarboxylase (INDPYRD), EC 4.1.1.43, 4.1.1.74
   H+ + Indolepyruvate <=> CO2 + indol-3-ylacetaldehyde  (cytosol)
   Genes: BTHUR0010_RS11900

110. Inosine Transport in via Proton Symport, Reversible (INSt2)
   H+ [extracellular space] + Inosine [extracellular space] <=> H+ [cytosol] + Inosine [cytosol]
   Genes: BTHUR0010_RS25610

111. isethionate transport via ABC system (ISETACabc)
   ATP [cytosol] + H2O [cytosol] + Isethionic acid [extracellular space] => ADP [cytosol] + H+ [cytosol] + Isethionic acid [cytosol] + phosphate [cytosol]
   Genes: BTHUR0010_RS13920 and BTHUR0010_RS13930 and BTHUR0010_RS13925

112. Isoniazid permease (ISNZDp)
   Isoniazid [extracellular space] <=> Isoniazid [cytosol]

113. L-cysteate transport via ABC system (LCYSTabc)
   L-cysteate(1-) [extracellular space] + ATP [cytosol] + H2O [cytosol] => L-cysteate(1-) [cytosol] + ADP [cytosol] + H+ [cytosol] + phosphate [cytosol]
   Genes: BTHUR0010_RS13930 and BTHUR0010_RS13920 and BTHUR0010_RS13925

114. L-leucine transport via ABC system (LEUabc)
   ATP [cytosol] + H2O [cytosol] + L-leucine [extracellular space] => ADP [cytosol] + H+ [cytosol] + L-leucine [cytosol] + phosphate [cytosol]
   Genes: 527029.3.2597_22.peg or 527029.3.2598_25.peg or 527029.3.2599_24.peg or 527029.3.2600_23.peg or 527029.3.2601_26.peg

115. L-leucine reversible transport via proton symport (LEUt2r)
   H+ [extracellular space] + L-leucine [extracellular space] <=> H+ [cytosol] + L-leucine [cytosol]
   Genes: BTHUR0010_RS09105 or BTHUR0010_RS02780 or BTHUR0010_RS09840 or BTHUR0010_RS14995 or BTHUR0010_RS22085 or BTHUR0010_RS06910 or BTHUR0010_RS03910

116. Transport of L-Leucine via Sodium Symport (LEUt4)
   L-leucine [extracellular space] + Sodium [extracellular space] => L-leucine [cytosol] + Sodium [cytosol]
   Genes: 527029.3.1457_27.peg or 527029.3.2077_27.peg or 527029.3.2577_27.peg or 527029.3.2721_27.peg or 527029.3.3866_27.peg or 527029.3.832_28.peg or 527029.3.833_27.peg

117. L-lysine transport out via proton antiport (cytoplasm to extracellular) (LYSt3)
   H+ [extracellular space] + L-lysine [cytosol] => H+ [cytosol] + L-lysine [extracellular space]
   Genes: BTHUR0010_RS07735 or BTHUR0010_RS09480 or BTHUR0010_RS11605

118. L-Lactate Reversible Transport via Proton Symport (L_LACt2r)
   H+ [extracellular space] + L-lactate [extracellular space] <=> H+ [cytosol] + L-lactate [cytosol]
   Genes: BTHUR0010_RS05935 or BTHUR0010_RS03170 or BTHUR0010_RS24935

119. maltohexaose transport via ABC system (MALTHXabc)
   ATP [cytosol] + H2O [cytosol] + Maltohexaose [extracellular space] => ADP [cytosol] + H+ [cytosol] + Maltohexaose [cytosol] + phosphate [cytosol]
   Genes: BTHUR0010_RS19365 or BTHUR0010_RS19360 or BTHUR0010_RS19385 or BTHUR0010_RS19370

120. Maltotriose transport via ABC system (MALTTRabc), EC 3.6.3
   ATP [cytosol] + H2O [cytosol] + maltotriose [extracellular space] => ADP [cytosol] + H+ [cytosol] + maltotriose [cytosol] + phosphate [cytosol]
   Genes: BTHUR0010_RS19370 and BTHUR0010_RS19360 and BTHUR0010_RS19385 and BTHUR0010_RS19365

121. maltose transport via ABC system (MALTabc), EC 3.6.3.19
   ATP [cytosol] + H2O [cytosol] + Maltose [extracellular space] => ADP [cytosol] + H+ [cytosol] + Maltose [cytosol] + phosphate [cytosol]
   Genes: BTHUR0010_RS19385 or (BTHUR0010_RS19360 and BTHUR0010_RS19365 and BTHUR0010_RS19370)

122. maltose transport via PEP:Pyr PTS (MALTpts)
   Maltose [extracellular space] + Phosphoenolpyruvate [cytosol] => Maltose 6-phosphate [cytosol] + Pyruvate [cytosol]
   Genes: unknown gene and BTHUR0010_RS01955 and BTHUR0010_RS01955 and BTHUR0010_RS19550

123. Methanol Diffusion (MEOHt2)
   methanol [extracellular space] <=> methanol [cytosol]

124. L-methionyl-L-alanine transport via ABC system (METALAabc)
   ATP [cytosol] + H2O [cytosol] + L-methionyl-L-alanine [extracellular space] => ADP [cytosol] + H+ [cytosol] + L-methionyl-L-alanine [cytosol] + phosphate [cytosol]
   Genes: (BTHUR0010_RS05640 or BTHUR0010_RS04430 or BTHUR0010_RS21830 or BTHUR0010_RS00915) or (BTHUR0010_RS11345 or BTHUR0010_RS21815 or BTHUR0010_RS05630 or BTHUR0010_RS01155 or BTHUR0010_RS03905 or BTHUR0010_RS00925 or BTHUR0010_RS10780 or BTHUR0010_RS04420) or (BTHUR0010_RS00920 or BTHUR0010_RS21825 or BTHUR0010_RS05635 or BTHUR0010_RS04425 or BTHUR0010_RS02920) or (BTHUR0010_RS01105 or BTHUR0010_RS01140 or BTHUR0010_RS13605 or BTHUR0010_RS02940 or BTHUR0010_RS17585 or BTHUR0010_RS29620 or BTHUR0010_RS21810 or BTHUR0010_RS09735 or BTHUR0010_RS00935 or BTHUR0010_RS17580 or BTHUR0010_RS17600 or BTHUR0010_RS08910 or BTHUR0010_RS05650 or BTHUR0010_RS01110 or BTHUR0010_RS04410 or BTHUR0010_RS08425 or BTHUR0010_RS05620)

125. D-methionine transport via ABC system (METDabc)
   ATP [cytosol] + H2O [cytosol] + D-Methionine [extracellular space] => ADP [cytosol] + H+ [cytosol] + D-Methionine [cytosol] + phosphate [cytosol]
   Genes: unknown gene and (BTHUR0010_RS01215 or BTHUR0010_RS01615 or BTHUR0010_RS24050) and (BTHUR0010_RS01620 or BTHUR0010_RS24060 or BTHUR0010_RS24055 or BTHUR0010_RS01205)

126. L-methionine S-oxide transport via ABC system (METSOX1abc)
   ATP [cytosol] + H2O [cytosol] + L-Methionine Sulfoxide [extracellular space] => ADP [cytosol] + H+ [cytosol] + L-Methionine Sulfoxide [cytosol] + phosphate [cytosol]
   Genes: (BTHUR0010_RS24055 or BTHUR0010_RS01205 or BTHUR0010_RS24060 or BTHUR0010_RS01620) and (BTHUR0010_RS01215 or BTHUR0010_RS01615 or BTHUR0010_RS24050) and unknown gene

127. L-methionine R-oxide transport via ABC system (METSOX2abc)
   ATP [cytosol] + H2O [cytosol] + L-methionine-R-sulfoxide [extracellular space] => ADP [cytosol] + H+ [cytosol] + L-methionine-R-sulfoxide [cytosol] + phosphate [cytosol]
   Genes: (BTHUR0010_RS01205 or BTHUR0010_RS24055 or BTHUR0010_RS24060 or BTHUR0010_RS01620) and (BTHUR0010_RS24050 or BTHUR0010_RS01615 or BTHUR0010_RS01215) and unknown gene

128. L-methionine transport via ABC system (METabc)
   ATP [cytosol] + H2O [cytosol] + L-methionine [extracellular space] => ADP [cytosol] + H+ [cytosol] + L-methionine [cytosol] + phosphate [cytosol]
   Genes: 527029.3.160_25.peg or 527029.3.3370_26.peg or 527029.3.3371_27.peg or 527029.3.3372_28.peg or 527029.3.4185_23.peg or 527029.3.5803_25.peg or 527029.3.5804_25.peg

129. L-methionine reversible transport via proton symport (METt2r)
   H+ [extracellular space] + L-methionine [extracellular space] <=> H+ [cytosol] + L-methionine [cytosol]
   Genes: 527029.3.2070.peg

130. Menaquinone Secretion/ Uptake (Menaquinone 8) (MK8t)
   Menaquinone 8 [cytosol] <=> Menaquinone 8 [extracellular space]

131. mannitol transport via PEP:Pyr PTS (MNLpts)
   D-Mannitol [extracellular space] + Phosphoenolpyruvate [cytosol] => D-Mannitol 1-phosphate [cytosol] + Pyruvate [cytosol]
   Genes: BTHUR0010_RS19550 and unknown genes

132. manganese transport in via proton symport (MNt2)
   H+ [extracellular space] + Mn2+ [extracellular space] => H+ [cytosol] + Mn2+ [cytosol]
   Genes: BTHUR0010_RS08960

133. molybdate transport via ABC system (MOBDabc), EC 3.6.3.29
   ATP [cytosol] + H2O [cytosol] + Molybdate [extracellular space] => ADP [cytosol] + H+ [cytosol] + Molybdate [cytosol] + phosphate [cytosol]
   Genes: BTHUR0010_RS01065

134. MOPS transport via ABC system (MOPSabc)
   ATP [cytosol] + H2O [cytosol] + 3-(n-Morpholino)Propanesulfonic Acid [extracellular space] => ADP [cytosol] + H+ [cytosol] + 3-(n-Morpholino)Propanesulfonic Acid [cytosol] + phosphate [cytosol]
   Genes: BTHUR0010_RS13925 and BTHUR0010_RS13930 and BTHUR0010_RS13920

135. methanesulfonate transport via ABC system (periplasm) (MSO3abc)
   ATP [cytosol] + H2O [cytosol] + methanesulfonate [extracellular space] => ADP [cytosol] + H+ [cytosol] + methanesulfonate [cytosol] + phosphate [cytosol]
   Genes: BTHUR0010_RS13925 and BTHUR0010_RS13930 and BTHUR0010_RS13920

136. Uptake of Nicotinic Acid (NACUP)
   Nicotinate [extracellular space] => Nicotinate [cytosol]
   Genes: 527029.3.6234.peg

137. Sodium Proton Antiporter (H:Na Is 1:1) (NAt3_1)
   H+ [extracellular space] + Sodium [cytosol] <=> H+ [cytosol] + Sodium [extracellular space]
   Genes: (BTHUR0010_RS24645 or BTHUR0010_RS22040 or BTHUR0010_RS23110) or BTHUR0010_RS03990 or BTHUR0010_RS02735 or (BTHUR0010_RS02735 and BTHUR0010_RS01755)

138. Transport of Ammonium ion (NH4tb), EC 3.2.1.18
   Ammonium [extracellular space] <=> Ammonium [cytosol]

139. NMN permease (NMNP)
   NMN [extracellular space] => NMN [cytosol]
   Genes: 527029.3.4161_8.peg

140. nitrate transport in via proton symport (NO3t2)
   H+ [extracellular space] + Nitrate [extracellular space] => H+ [cytosol] + Nitrate [cytosol]
   Genes: BTHUR0010_RS10250

141. nitrate transport in via nitrite antiport (NO3t7)
   Nitrite [cytosol] + Nitrate [extracellular space] => Nitrite [extracellular space] + Nitrate [cytosol]
   Genes: 527029.3.2805_9.peg

142. O2 transport in via diffusion (O2t5i)
   O2 [extracellular space] => O2 [cytosol]

143. Oxalate secretion by diffusion (OXAte)
   oxalate(2-) [cytosol] => oxalate(2-) [extracellular space]

144. Lead (Pb+2) ABC transporter (PBt)
   ATP [cytosol] + H2O [cytosol] + Lead [cytosol] => ADP [cytosol] + H+ [cytosol] + Lead [extracellular space] + phosphate [cytosol]
   Genes: BTHUR0010_RS02150 or BTHUR0010_RS17935

145. pimelate transport via diffusion, reversible (PIMEtr)
   Pimelate [extracellular space] <=> Pimelate [cytosol]

146. phosphate transport via ABC system (PIabc), EC 3.6.3.27
   ATP [cytosol] + H2O [cytosol] + phosphate [extracellular space] => ADP [cytosol] + H+ [cytosol] + 2 phosphate [cytosol]
   Genes: (BTHUR0010_RS02650 or BTHUR0010_RS20685) and (BTHUR0010_RS02645 or BTHUR0010_RS20680) and (BTHUR0010_RS02640 or BTHUR0010_RS20675) and BTHUR0010_RS20670

147. PIt6b irreversible (PIt6bi)
   H+ [extracellular space] + phosphate [extracellular space] => H+ [cytosol] + phosphate [cytosol]
   Genes: BTHUR0010_RS06975

148. PIt7ir
   3 Sodium [extracellular space] + phosphate [extracellular space] => 3 Sodium [cytosol] + phosphate [cytosol]
   Genes: BTHUR0010_RS03830

149. Pantothenate sodium symporter (PNTOt4)
   Sodium [extracellular space] + (R)-Pantothenate [extracellular space] => Sodium [cytosol] + (R)-Pantothenate [cytosol]
   Genes: 527029.3.1873_1.peg or 527029.3.4419.peg or 527029.3.4516_1.peg

150. Diphosphate export via proton symport (PPIt2e)
   H+ [cytosol] + Diphosphate [cytosol] => H+ [extracellular space] + Diphosphate [extracellular space]
   Genes: BTHUR0010_RS06975

151. Transport of Proline via Pat4 (PROPAT4te)
   L-proline [extracellular space] <=> L-proline [cytosol]
   Genes: BTHUR0010_RS14390

152. L proline transport in via proton symport (PROt2)
   H+ [extracellular space] + L-proline [extracellular space] => H+ [cytosol] + L-proline [cytosol]
   Genes: BTHUR0010_RS14390

153. Na+/Proline-L Symporter (PROt4)
   Sodium [extracellular space] + L-proline [extracellular space] => Sodium [cytosol] + L-proline [cytosol]
   Genes: BTHUR0010_RS05885

154. Putrescine-ABC transport (PTRCabc), EC 3.6.3.31
   ATP [cytosol] + H2O [cytosol] + Putrescine [extracellular space] => ADP [cytosol] + H+ [cytosol] + phosphate [cytosol] + Putrescine [cytosol]
   Genes: BTHUR0010_RS06130 and unknown gene and BTHUR0010_RS06125 and BTHUR0010_RS06120 and unknown genes and BTHUR0010_RS06115

155. riboflavin transport in via proton symport reversible (RIBFLVt2r)
   H+ [extracellular space] + Riboflavin [extracellular space] <=> H+ [cytosol] + Riboflavin [cytosol]
   Genes: BTHUR0010_RS07120

156. salicin transport via PEP:Pyr PTS (SALCpts)
   Phosphoenolpyruvate [cytosol] + Salicin [extracellular space] => Pyruvate [cytosol] + Salicin 6-phosphate [cytosol]
   Genes: unknown genes and BTHUR0010_RS19550 and unknown genes

157. D sorbitol transport via PEPPyr PTS (SBTpts)
   Phosphoenolpyruvate [cytosol] + D-glucitol [extracellular space] => Pyruvate [cytosol] + D-Sorbitol 6-phosphate [cytosol]
   Genes: unknown genes and BTHUR0010_RS19550

158. sulfate transport in via proton symport (SO4t2)
   H+ [extracellular space] + sulfate [extracellular space] <=> H+ [cytosol] + sulfate [cytosol]
   Genes: BTHUR0010_RS02955 or BTHUR0010_RS04260

159. spermidine transport via ABC system (SPMDabc), EC 3.6.3.31
   ATP [cytosol] + H2O [cytosol] + Spermidine [extracellular space] => ADP [cytosol] + H+ [cytosol] + phosphate [cytosol] + Spermidine [cytosol]
   Genes: unknown genes and BTHUR0010_RS06115 and unknown gene and BTHUR0010_RS06130 and BTHUR0010_RS06125 and BTHUR0010_RS06120

160. succinate transport via proton symport (SUCCt2r)
   H+ [extracellular space] + Succinate [extracellular space] <=> H+ [cytosol] + Succinate [cytosol]

161. sucrose transport via PEP:Pyr PTS (SUCpts), EC 2.7.1.69
   Phosphoenolpyruvate [cytosol] + Sucrose [extracellular space] => Pyruvate [cytosol] + Sucrose 6-phosphate [cytosol]
   Genes: unknown genes and BTHUR0010_RS19550

162. sulfoacetate transport via ABC system (SULFACabc)
   ATP [cytosol] + H2O [cytosol] + sulfoacetate [extracellular space] => ADP [cytosol] + H+ [cytosol] + phosphate [cytosol] + sulfoacetate [cytosol]
   Genes: BTHUR0010_RS13930 and BTHUR0010_RS13920 and BTHUR0010_RS13925

163. taurine transport via ABC system (TAURabc), EC 3.6.3.36
   ATP [cytosol] + H2O [cytosol] + Taurine [extracellular space] => ADP [cytosol] + H+ [cytosol] + phosphate [cytosol] + Taurine [cytosol]
   Genes: BTHUR0010_RS13930 and BTHUR0010_RS13920 and BTHUR0010_RS13925

164. Thymidine Transport in via Proton Symport Reversible (THMDt2r)
   H+ [extracellular space] + Thymidine [extracellular space] <=> H+ [cytosol] + Thymidine [cytosol]
   Genes: BTHUR0010_RS25610

165. thiamine transport via ABC system (THMabc)
   ATP [cytosol] + H2O [cytosol] + Thiamin [extracellular space] => ADP [cytosol] + H+ [cytosol] + phosphate [cytosol] + Thiamin [cytosol]
   Genes: 527029.3.1389_25.peg or 527029.3.1390_24.peg or 527029.3.1391_23.peg or 527029.3.238_24.peg or 527029.3.239_23.peg or 527029.3.240_25.peg or 527029.3.5661_25.peg or 527029.3.5662_24.peg

166. trehalose transport via PEP:Pyr PTS (TREpts), EC 2.7.1.69
   Phosphoenolpyruvate [cytosol] + Trehalose [extracellular space] => Pyruvate [cytosol] + alpha,alpha-Trehalose 6-phosphate [cytosol]
   Genes: BTHUR0010_RS19550 and BTHUR0010_RS03065 and BTHUR0010_RS03065 and unknown gene

167. uracil transport in via proton symport (URAt2)
   H+ [extracellular space] + uracil [extracellular space] => H+ [cytosol] + uracil [cytosol]
   Genes: BTHUR0010_RS18740

168. Uridine Transport in via Proton Symport Reversible (URIt2r)
   H+ [extracellular space] + Uridine [extracellular space] <=> H+ [cytosol] + Uridine [cytosol]
   Genes: BTHUR0010_RS25610

169. L-valine transport via ABC system (VALabc)
   ATP [cytosol] + H2O [cytosol] + L-valine [extracellular space] => ADP [cytosol] + H+ [cytosol] + phosphate [cytosol] + L-valine [cytosol]
   Genes: 527029.3.2597_22.peg or 527029.3.2598_25.peg or 527029.3.2599_24.peg or 527029.3.2600_23.peg or 527029.3.2601_26.peg

170. L-valine reversible transport via proton symport (VALt2r)
   H+ [extracellular space] + L-valine [extracellular space] <=> H+ [cytosol] + L-valine [cytosol]
   Genes: BTHUR0010_RS09105 or BTHUR0010_RS02780 or BTHUR0010_RS09840 or BTHUR0010_RS14995 or BTHUR0010_RS06910 or BTHUR0010_RS22085 or BTHUR0010_RS03910

171. L-Valine Transport in via Sodium Symport (VALt4)
   Sodium [extracellular space] + L-valine [extracellular space] => Sodium [cytosol] + L-valine [cytosol]
   Genes: 527029.3.1457_27.peg or 527029.3.2077_27.peg or 527029.3.2577_27.peg or 527029.3.2721_27.peg or 527029.3.3866_27.peg or 527029.3.832_28.peg or 527029.3.833_27.peg

172. xanthine transport in via proton symport (XANt2)
   H+ [extracellular space] + Xanthine [extracellular space] => H+ [cytosol] + Xanthine [cytosol]
   Genes: 527029.3.2254.peg or 527029.3.6257.peg

173. Major Facilitator (Mfs) Tcdb:2.A.18.6.3 (r1144)
   L-glutamate [extracellular space] + Sodium [extracellular space] => L-glutamate [cytosol] + Sodium [cytosol]
   Genes: BTHUR0010_RS06640 or BTHUR0010_RS24990

174. Major Facilitator(MFS) TCDB:2.A.1.14.6 (r2137)
   Chloride [extracellular space] <=> Chloride [cytosol]
   Genes: BTHUR0010_RS26165

175. Major Facilitator (Mfs) Tcdb:2.A.18.8.1 (r2471)
   H+ [extracellular space] + L-serine [extracellular space] => H+ [cytosol] + L-serine [cytosol]
   Genes: BTHUR0010_RS16505 or BTHUR0010_RS15545

176. Major Facilitator (Mfs) Tcdb:2.A.1.44.1 (r2526)
   L-serine [extracellular space] <=> L-serine [cytosol]
   Genes: 527029.3.3978_11.peg or 527029.3.4253_11.peg

177. 7-Aminoclonazepam transport, reversible, hypothetical reaction (t7ACZP)
   7-Aminoclonazepam [extracellular space] <=> 7-Aminoclonazepam [cytosol]

178. 7-Amino Nitrozepam transport, reversible, hypothetical reaction (tANZP)
   7-Amino Nitrozepam [extracellular space] <=> 7-Amino Nitrozepam [cytosol]

179. Chloramphenicol transport, reversible, hypothetical reaction (tCAP)
   Chloramphenicol [extracellular space] <=> Chloramphenicol [cytosol]

180. Clonazepam transport, reversible, hypothetical reaction (tCZP)
   Clonazepam [extracellular space] <=> Clonazepam [cytosol]

181. Nitrosochloramphenicol transport, reversible, hypothetical reaction (tNCAP)
   Nitrosochloramphenicol [extracellular space] <=> Nitrosochloramphenicol [cytosol]

182. Nitrazepam transport, reversible, hypothetical reaction (tNZP)
   Nitrazepam, Benzalin, Neozepam [extracellular space] <=> Nitrazepam, Benzalin, Neozepam [cytosol]

183. Copper transport via ABC system (Cuabc), EC 3.6.3.4
   ATP [cytosol] + Cu2+ [extracellular space] + H2O [cytosol] => ADP [cytosol] + Cu2+ [cytosol] + H+ [cytosol] + phosphate [cytosol]
   Genes: BTHUR0010_RS17935 or BTHUR0010_RS02150

184. Copper export via ATPase (Cut1), EC 3.6.3, 3.6.3.4
   ATP [cytosol] + Cu2+ [cytosol] + H2O [cytosol] => ADP [cytosol] + Cu2+ [extracellular space] + H+ [cytosol] + phosphate [cytosol]
   Genes: BTHUR0010_RS02150 or BTHUR0010_RS17935

185. glucose/mannose:H+ permease (D_GLUMANt)
   D-Glutamate [extracellular space] + H+ [cytosol] + D-Mannose [cytosol] <=> D-Glutamate [cytosol] + H+ [extracellular space] + D-Mannose [extracellular space]
   Genes: BTHUR0010_RS15620

186. D-mannose transport via PEP:Pyr PTS (MANpts)
   D-Mannose [extracellular space] + Phosphoenolpyruvate [cytosol] => D-Mannose 6-phosphate [cytosol] + Pyruvate [cytosol]
   Genes: unknown genes and BTHUR0010_RS19550 and unknown genes

187. D-mannose transport in via proton symport reversible (MANt2r)
   H+ [extracellular space] + D-Mannose [extracellular space] <=> H+ [cytosol] + D-Mannose [cytosol]
   Genes: BTHUR0010_RS15620

188. magnesium transport via ABC system (MG2abc), EC 3.6.3.2
   ATP [cytosol] + H2O [cytosol] + magnesium [extracellular space] => ADP [cytosol] + H+ [cytosol] + magnesium [cytosol] + phosphate [cytosol]

189. magnesium transport in/out via permease (no H+) (MGt5)
   magnesium [cytosol] <=> magnesium [extracellular space]
   Genes: BTHUR0010_RS19755 or BTHUR0010_RS09780 or BTHUR0010_RS16115

190. D-ribose transport out via ABC system (RIBABCte)
   ATP [cytosol] + H2O [cytosol] + D-ribose [cytosol] => ADP [cytosol] + H+ [cytosol] + phosphate [cytosol] + D-ribose [extracellular space]
   Genes: BTHUR0010_RS02885 and BTHUR0010_RS02890 and BTHUR0010_RS02880 and BTHUR0010_RS02875

191. D-ribose transport via ABC system (RIBabc), EC 3.6.3.17
   ATP [cytosol] + H2O [cytosol] + D-ribose [extracellular space] => ADP [cytosol] + H+ [cytosol] + phosphate [cytosol] + D-ribose [cytosol]
   Genes: BTHUR0010_RS02885 and BTHUR0010_RS02880 and BTHUR0010_RS02890 and BTHUR0010_RS02875